AGORA2 Bacillus nov ERR2221302: Purine synthesis
Organism: Bacillus nov ERR2221302
11 reactions and 12 genes.

reaction | equation | compartment | EC | gene rule | PMID
adenylsuccinate lyase | N6-(1,2-Dicarboxyethyl)-AMP ⇌ AMP + Fumarate | cytosol | 4.3.2.2 | ERR2221302.contigs.RAST.CDS.3832 | -
adenylosuccinate lyase | (S)-2-[5-Amino-1-(5-phospho-D-ribosyl)imidazole-4-carboxamido]succinate ⇌ 5-Amino-1-(5-Phospho-D-ribosyl)imidazole-4-carboxamide + Fumarate | cytosol | 4.3.2.2 | ERR2221302.contigs.RAST.CDS.3832 | -
Phosphoribosylaminoimidazolecarboxamide Formyltransferase | 10-Formyltetrahydrofolate + 5-Amino-1-(5-Phospho-D-ribosyl)imidazole-4-carboxamide ⇌ 5-Formamido-1-(5-phospho-D-ribosyl)imidazole-4-carboxamide + 5,6,7,8-Tetrahydrofolate | cytosol | 2.1.2.3 | ERR2221302.contigs.RAST.CDS.3840 and ERR2221302.contigs.RAST.CDS.3840 | -
IMP Cyclohydrolase | H2O + IMP ⇌ 5-Formamido-1-(5-phospho-D-ribosyl)imidazole-4-carboxamide | cytosol | 2.1.2.3, 3.5.4.10 | ERR2221302.contigs.RAST.CDS.3840 and ERR2221302.contigs.RAST.CDS.3840 | -
Glutamine Phosphoribosyldiphosphate Amidotransferase | L-glutamine + H2O + 5-Phospho-alpha-D-ribose 1-diphosphate → L-glutamate + Diphosphate + 5-Phospho-beta-D-ribosylamine | cytosol | 2.4.2.14 | ERR2221302.contigs.RAST.CDS.3837 | -
phosphoribosylglycinamide synthetase | ATP + Glycine + 5-Phospho-beta-D-ribosylamine → ADP + N1-(5-Phospho-D-ribosyl)glycinamide + H+ + phosphate | cytosol | 6.3.4.13 | ERR2221302.contigs.RAST.CDS.3841 | -
phosphoribosylglycinamide formyltransferase, irreversible | 10-Formyltetrahydrofolate + N1-(5-Phospho-D-ribosyl)glycinamide → N2-Formyl-N1-(5-phospho-D-ribosyl)glycinamide + H+ + 5,6,7,8-Tetrahydrofolate | cytosol | 2.1.2.2 | ERR2221302.contigs.RAST.CDS.3839 | -
Phosphoribosylformylglycinamidine Synthase | ATP + N2-Formyl-N1-(5-phospho-D-ribosyl)glycinamide + L-glutamine + H2O → ADP + 2-(Formamido)-N1-(5-phospho-D-ribosyl)acetamidine + L-glutamate + H+ + phosphate | cytosol | 6.3.5.3 | ERR2221302.contigs.RAST.CDS.3834 and ERR2221302.contigs.RAST.CDS.3835 and ERR2221302.contigs.RAST.CDS.3836 | -
phosphoribosylaminoimidazole synthase | ATP + 2-(Formamido)-N1-(5-phospho-D-ribosyl)acetamidine → ADP + 5-amino-1-(5-phospho-D-ribosyl)imidazole + 2 H+ + phosphate | cytosol | 6.3.3.1 | ERR2221302.contigs.RAST.CDS.3838 | -
Phosphoribosylaminoimidazole carboxylase | 5-amino-1-(5-phospho-D-ribosyl)imidazole + ATP + Bicarbonate → 5-amino-1-(5-phospho-D-ribosyl)imidazole-4-carboxylate + ADP + H+ + phosphate | cytosol | 4.1.1.21 | ERR2221302.contigs.RAST.CDS.3830 and ERR2221302.contigs.RAST.CDS.3831 | -
phosphoribosylaminoimidazolesuccinocarboxamide synthase | 5-amino-1-(5-phospho-D-ribosyl)imidazole-4-carboxylate + L-aspartate + ATP → (S)-2-[5-Amino-1-(5-phospho-D-ribosyl)imidazole-4-carboxamido]succinate + ADP + H+ + phosphate | cytosol | 6.3.2.6 | ERR2221302.contigs.RAST.CDS.3833 | -